A KEGG organism pathway
Organism: Marinitoga piezophila (Prokaryotes > Bacteria > Thermotogota > Marinitoga)
The steps and any description are KEGG's general ones. This genome's genes are matched to them by orthology.

Reaction sequence 1 (genes listed for only part of it):
(1) alpha-D-Glucose => alpha-D-Glucose 6-phosphate. ATP + alpha-D-Glucose <=> ADP + alpha-D-Glucose 6-phosphate (R01786, EC 2.7.1.2). Catalysed by glucokinase: Marpi_1273.
(2) alpha-D-Glucose 6-phosphate <=> D-Fructose 6-phosphate (R13199, EC 5.3.1.9). Catalysed by glucose-6-phosphate isomerase: Marpi_0059.
(3) D-Fructose 6-phosphate => D-Fructose 1,6-bisphosphate. ATP + D-Fructose 6-phosphate <=> ADP + D-Fructose 1,6-bisphosphate (R00756, EC 2.7.1.11). Catalysed by 6-phosphofructokinase 1: Marpi_0145; 6-phosphofructokinase 2: Marpi_0368; ATP-dependent phosphofructokinase / diphosphate-dependent phosphofructokinase: Marpi_0646, Marpi_1585, Marpi_1781.
(4) D-Fructose 1,6-bisphosphate <=> Glycerone phosphate + D-Glyceraldehyde 3-phosphate (R01068, EC 4.1.2.13). Catalysed by fructose-bisphosphate aldolase, class II: Marpi_1429.
(5) Glycerone phosphate <=> D-Glyceraldehyde 3-phosphate. Reaction R01015. No gene is listed for this step.
(6) D-Glyceraldehyde 3-phosphate <=> 3-Phospho-D-glyceroyl phosphate. D-Glyceraldehyde 3-phosphate + Orthophosphate + NAD+ <=> 3-Phospho-D-glyceroyl phosphate + NADH + H+ (R01061, EC 1.2.1.12). Catalysed by glyceraldehyde 3-phosphate dehydrogenase (phosphorylating): Marpi_0111.
(7) 3-Phospho-D-glyceroyl phosphate <=> 3-Phospho-D-glycerate. ATP + 3-Phospho-D-glycerate <=> ADP + 3-Phospho-D-glyceroyl phosphate (R01512, EC 2.7.2.3). Catalysed by phosphoglycerate kinase: Marpi_0112.
(8) 3-Phospho-D-glycerate <=> 2-Phospho-D-glycerate. 2-Phospho-D-glycerate <=> 3-Phospho-D-glycerate (R01518, EC 5.4.2.12). Catalysed by 2,3-bisphosphoglycerate-independent phosphoglycerate mutase: Marpi_2115.
(9) 2-Phospho-D-glycerate <=> Phosphoenolpyruvate. 2-Phospho-D-glycerate <=> Phosphoenolpyruvate + H2O (R00658, EC 4.2.1.11). Catalysed by enolase 1/2/3: Marpi_1850.
(10) Phosphoenolpyruvate => Pyruvate. ATP + Pyruvate <=> ADP + Phosphoenolpyruvate (R00200, EC 2.7.1.40). Catalysed by pyruvate kinase: Marpi_0146.

Reaction sequence 2:
(1) D-Fructose 6-phosphate + D-Glyceraldehyde 3-phosphate <=> D-Erythrose 4-phosphate + D-Xylulose 5-phosphate (R01067, EC 2.2.1.1). Catalysed by transketolase: Marpi_0804.
(2) D-Erythrose 4-phosphate + D-Fructose 6-phosphate <=> Sedoheptulose 7-phosphate + D-Glyceraldehyde 3-phosphate. Sedoheptulose 7-phosphate + D-Glyceraldehyde 3-phosphate <=> D-Erythrose 4-phosphate + D-Fructose 6-phosphate (R08575, EC 2.2.1.2). Catalysed by transaldolase: Marpi_1801.
(3) Sedoheptulose 7-phosphate + D-Glyceraldehyde 3-phosphate <=> D-Ribose 5-phosphate + D-Xylulose 5-phosphate (R01641, EC 2.2.1.1). Catalysed by transketolase: Marpi_0804.
(4) D-Xylulose 5-phosphate <=> D-Ribulose 5-phosphate. D-Ribulose 5-phosphate <=> D-Xylulose 5-phosphate (R01529, EC 5.1.3.1). Catalysed by ribulose-phosphate 3-epimerase: Marpi_0798.
(5) D-Ribulose 5-phosphate <=> D-Ribose 5-phosphate. D-Ribose 5-phosphate <=> D-Ribulose 5-phosphate (R01056, EC 5.3.1.6). Catalysed by ribose 5-phosphate isomerase B: Marpi_1945.

Reaction sequence 3:
(1) Glycine + Lipoylprotein <=> [Protein]-S8-aminomethyldihydrolipoyllysine + CO2 (R03425, EC 1.4.4.2). Catalysed by glycine cleavage system P protein (glycine dehydrogenase) subunit 1: Marpi_0141; glycine cleavage system P protein (glycine dehydrogenase) subunit 2: Marpi_0140.
(2) [Protein]-S8-aminomethyldihydrolipoyllysine + Tetrahydrofolate <=> Dihydrolipoylprotein + 5,10-Methylenetetrahydrofolate + Ammonia (R04125, EC 2.1.2.10). Catalysed by glycine cleavage system T protein (aminomethyltransferase): Marpi_0143.
(3) Dihydrolipoylprotein => Lipoylprotein. Dihydrolipoylprotein + NAD+ <=> Lipoylprotein + NADH + H+ (R03815, EC 1.8.1.4). Catalysed by dihydrolipoyl dehydrogenase: Marpi_0024.
(4) From the substrate of step 2: Glycine + Tetrahydrofolate => Ammonia + 5,10-Methylenetetrahydrofolate. Glycine + Tetrahydrofolate + NAD+ <=> 5,10-Methylenetetrahydrofolate + Ammonia + CO2 + NADH + H+ (R01221, EC 1.4.1.27). Catalysed by glycine cleavage system P protein (glycine dehydrogenase) subunit 1: Marpi_0141; glycine cleavage system P protein (glycine dehydrogenase) subunit 2: Marpi_0140; dihydrolipoyl dehydrogenase: Marpi_0024; glycine cleavage system T protein (aminomethyltransferase): Marpi_0143; glycine cleavage system H protein: Marpi_0142.

Reaction sequence 4:
(1) Acetyl-CoA <=> Acetyl phosphate. Acetyl-CoA + Orthophosphate <=> CoA + Acetyl phosphate (R00230, EC 2.3.1.8). Catalysed by putative phosphotransacetylase: Marpi_0354.
(2) Acetyl phosphate <=> Acetate. ATP + Acetate <=> ADP + Acetyl phosphate (R00315, EC 2.7.2.1). Catalysed by acetate kinase: Marpi_1351.

Reaction sequence 5 (genes listed for only part of it):
(1) CO2 + D-Ribulose 1,5-bisphosphate => 3-Phospho-D-glycerate. Reaction R00024. No gene is listed for this step.
(2) 3-Phospho-D-glycerate <=> 3-Phospho-D-glyceroyl phosphate. Reaction R01512 (Marpi_0112), as in step 7 of reaction sequence 1.
(3) 3-Phospho-D-glyceroyl phosphate <=> D-Glyceraldehyde 3-phosphate. Reaction R01061 (Marpi_0111), as in step 6 of reaction sequence 1.
(4) D-Glyceraldehyde 3-phosphate <=> Glycerone phosphate. Reaction R01015. No gene is listed for this step.
(5) D-Glyceraldehyde 3-phosphate + Glycerone phosphate <=> D-Fructose 1,6-bisphosphate. Reaction R01068 (Marpi_1429), as in step 4 of reaction sequence 1.
(6) D-Fructose 1,6-bisphosphate => D-Fructose 6-phosphate. D-Fructose 1,6-bisphosphate + H2O <=> D-Fructose 6-phosphate + Orthophosphate (R00762, EC 3.1.3.11). Catalysed by fructose-1,6-bisphosphatase II: Marpi_1216.
(7) D-Fructose 6-phosphate + D-Glyceraldehyde 3-phosphate <=> D-Erythrose 4-phosphate + D-Xylulose 5-phosphate. Reaction R01067 (Marpi_0804), as in step 1 of reaction sequence 2.
(8) D-Erythrose 4-phosphate + Glycerone phosphate => Sedoheptulose 1,7-bisphosphate. Sedoheptulose 1,7-bisphosphate <=> Glycerone phosphate + D-Erythrose 4-phosphate (R01829, EC 4.1.2.13). Catalysed by fructose-bisphosphate aldolase, class II: Marpi_1429.
(9) From the product of step 7: D-Erythrose 4-phosphate + D-Fructose 6-phosphate <=> Sedoheptulose 7-phosphate + D-Glyceraldehyde 3-phosphate. Reaction R08575 (Marpi_1801), as in step 2 of reaction sequence 2.
(10) From the product of step 8: Sedoheptulose 1,7-bisphosphate => Sedoheptulose 7-phosphate. Reaction R01845. No gene is listed for this step.
(11) Sedoheptulose 7-phosphate + D-Glyceraldehyde 3-phosphate <=> D-Ribose 5-phosphate + D-Xylulose 5-phosphate. Reaction R01641 (Marpi_0804), as in step 3 of reaction sequence 2.
(12) D-Ribose 5-phosphate <=> D-Ribulose 5-phosphate. Reaction R01056 (Marpi_1945), as in step 5 of reaction sequence 2.
(13) From the product of step 11: D-Xylulose 5-phosphate <=> D-Ribulose 5-phosphate. Reaction R01529 (Marpi_0798), as in step 4 of reaction sequence 2.
(14) D-Ribulose 5-phosphate => D-Ribulose 1,5-bisphosphate. Reaction R01523. No gene is listed for this step.

Reaction sequence 6 (genes listed for only part of it):
(1) Oxaloacetate + Acetyl-CoA <=> Citrate. Citrate + CoA <=> Acetyl-CoA + H2O + Oxaloacetate (R00351, EC 2.3.3.1). Catalysed by citrate synthase: Marpi_1977.
(2) Citrate => Isocitrate. Reaction R01325 then R01900 or R01324. No gene is listed for this step.
(3) Isocitrate => 2-Oxoglutarate. Isocitrate + NADP+ <=> Oxalosuccinate + NADPH + H+ (R01899, EC 1.1.1.42). Catalysed by isocitrate dehydrogenase: Marpi_1971. Then: Oxalosuccinate <=> 2-Oxoglutarate + CO2 (R00268, EC 1.1.1.42). Catalysed by isocitrate dehydrogenase: Marpi_1971. Alternatively: Isocitrate + NADP+ <=> 2-Oxoglutarate + CO2 + NADPH + H+ (R00267, EC 1.1.1.42). Catalysed by isocitrate dehydrogenase: Marpi_1971.

Reaction sequence 7 (genes listed for only part of it):
(1) Propanoyl-CoA => (S)-Methylmalonyl-CoA. Reaction R01859. No gene is listed for this step.
(2) (S)-Methylmalonyl-CoA => (R)-Methylmalonyl-CoA. (R)-Methylmalonyl-CoA <=> (S)-Methylmalonyl-CoA (R02765, EC 5.1.99.1). Catalysed by methylmalonyl-CoA/ethylmalonyl-CoA epimerase: Marpi_1859.
(3) (R)-Methylmalonyl-CoA <=> Succinyl-CoA (R00833, EC 5.4.99.2). Catalysed by methylmalonyl-CoA mutase, N-terminal domain: Marpi_1856; methylmalonyl-CoA mutase, C-terminal domain: Marpi_1857.

Further reactions:
  Acetoacetyl-CoA <=> Acetyl-CoA. 2 Acetyl-CoA <=> CoA + Acetoacetyl-CoA (R00238, EC 2.3.1.9). Catalysed by acetyl-CoA C-acetyltransferase: Marpi_0485.
  Acetyl-CoA <=> Pyruvate. 2 Reduced ferredoxin + Acetyl-CoA + CO2 + 2 H+ <=> 2 Oxidized ferredoxin + Pyruvate + CoA (R01196, EC 1.2.7.1, 1.2.7.11). Catalysed by pyruvate ferredoxin oxidoreductase alpha subunit: Marpi_1566; pyruvate ferredoxin oxidoreductase beta subunit: Marpi_1567; pyruvate ferredoxin oxidoreductase delta subunit: Marpi_1565; pyruvate ferredoxin oxidoreductase gamma subunit: Marpi_1564; 2-oxoglutarate/2-oxoacid ferredoxin oxidoreductase subunit alpha: Marpi_0156, Marpi_1697; 2-oxoglutarate/2-oxoacid ferredoxin oxidoreductase subunit beta: Marpi_0157, Marpi_1577.
  Succinate <=> Succinyl-CoA. ATP + Succinate + CoA <=> ADP + Orthophosphate + Succinyl-CoA (R00405, EC 6.2.1.5). Catalysed by succinyl-CoA synthetase alpha subunit: Marpi_1070; succinyl-CoA synthetase beta subunit: Marpi_1069.
  (R)-3-Hydroxybutanoyl-CoA <=> Crotonoyl-CoA. (R)-3-Hydroxybutanoyl-CoA <=> Crotonoyl-CoA + H2O (R03027, EC 4.2.1.55). Catalysed by 3-hydroxybutyryl-CoA dehydratase: Marpi_0479.
  (2S)-Ethylmalonyl-CoA <=> (2R)-Ethylmalonyl-CoA (R09979, EC 5.1.99.1). Catalysed by methylmalonyl-CoA/ethylmalonyl-CoA epimerase: Marpi_1859.
  Pyruvate => Phosphoenolpyruvate. ATP + Pyruvate + Orthophosphate <=> AMP + Phosphoenolpyruvate + Diphosphate (R00206, EC 2.7.9.1). Catalysed by pyruvate, orthophosphate dikinase: Marpi_0845.
  Succinyl-CoA <=> 2-Oxoglutarate. 2 Reduced ferredoxin + Succinyl-CoA + CO2 + 2 H+ <=> 2 Oxidized ferredoxin + 2-Oxoglutarate + CoA (R01197, EC 1.2.7.11, 1.2.7.3). Catalysed by 2-oxoglutarate/2-oxoacid ferredoxin oxidoreductase subunit alpha: Marpi_0156, Marpi_1697; 2-oxoglutarate/2-oxoacid ferredoxin oxidoreductase subunit beta: Marpi_0157, Marpi_1577; 2-oxoglutarate ferredoxin oxidoreductase subunit delta: Marpi_0155, Marpi_1696; 2-oxoglutarate ferredoxin oxidoreductase subunit gamma: Marpi_0158, Marpi_1576.
  Glycine => L-Serine. 5,10-Methylenetetrahydrofolate + Glycine + H2O <=> Tetrahydrofolate + L-Serine (R00945, EC 2.1.2.1). Catalysed by glycine hydroxymethyltransferase: Marpi_0149.
  D-Glycerate => 2-Phospho-D-glycerate. D-Glycerate + ATP <=> 2-Phospho-D-glycerate + ADP (R08572, EC 2.7.1.165). Catalysed by glycerate 2-kinase: Marpi_0673.
  D-Glucono-1,5-lactone 6-phosphate => 6-Phospho-D-gluconate. D-Glucono-1,5-lactone 6-phosphate + H2O <=> 6-Phospho-D-gluconate (R02035, EC 3.1.1.31). Catalysed by 6-phosphogluconolactonase: Marpi_1571.
  Formate + Tetrahydrofolate => 10-Formyltetrahydrofolate. Tetrahydrofolate + Formate + ATP <=> ADP + Orthophosphate + 10-Formyltetrahydrofolate (R00943, EC 6.3.4.3). Catalysed by formate--tetrahydrofolate ligase: Marpi_2021.
  10-Formyltetrahydrofolate => 5,10-Methenyltetrahydrofolate. 5,10-Methenyltetrahydrofolate + H2O <=> 10-Formyltetrahydrofolate + H+ (R01655, EC 3.5.4.9). Catalysed by methylenetetrahydrofolate dehydrogenase (NADP+) / methenyltetrahydrofolate cyclohydrolase: Marpi_1096, Marpi_2020.
  5,10-Methenyltetrahydrofolate => 5,10-Methylenetetrahydrofolate. 5,10-Methylenetetrahydrofolate + NADP+ <=> 5,10-Methenyltetrahydrofolate + NADPH (R01220, EC 1.5.1.5). Catalysed by methylenetetrahydrofolate dehydrogenase (NADP+) / methenyltetrahydrofolate cyclohydrolase: Marpi_1096, Marpi_2020.
  Oxaloacetate => Phosphoenolpyruvate. ATP + Oxaloacetate <=> ADP + Phosphoenolpyruvate + CO2 (R00341, EC 4.1.1.49). Catalysed by phosphoenolpyruvate carboxykinase (ATP): Marpi_1348.
  O-Phospho-L-serine => L-Serine. O-Phospho-L-serine + H2O <=> L-Serine + Orthophosphate (R00582, EC 3.1.3.3). Catalysed by phosphoserine phosphatase: Marpi_1065.
  O-Acetyl-L-serine + Hydrogen sulfide => L-Cysteine. O-Acetyl-L-serine + Hydrogen sulfide <=> L-Cysteine + Acetate (R00897, EC 2.5.1.47). Catalysed by cysteine synthase: Marpi_0959.
  D-Ribose 5-phosphate <=> 5-Phospho-alpha-D-ribose 1-diphosphate. ATP + D-Ribose 5-phosphate <=> AMP + 5-Phospho-alpha-D-ribose 1-diphosphate (R01049, EC 2.7.6.1). Catalysed by ribose-phosphate pyrophosphokinase: Marpi_1775.
  2-Oxoglutarate <=> L-Glutamate. L-Glutamate + NADP+ + H2O <=> 2-Oxoglutarate + Ammonia + NADPH + H+ (R00248, EC 1.4.1.3). Catalysed by glutamate dehydrogenase (NAD(P)+): Marpi_1350.
  D-Glyceraldehyde => D-Glycerate. D-Glyceraldehyde + H2O + Oxidized ferredoxin <=> D-Glycerate + H+ + Reduced ferredoxin (R08571, EC 1.2.7.5). Catalysed by aldehyde:ferredoxin oxidoreductase: Marpi_1140.
  Pyruvate => Acetyl-CoA. Pyruvate + CoA + NAD+ <=> Acetyl-CoA + CO2 + NADH + H+ (R00209, EC 1.2.1.104). Catalysed by dihydrolipoyl dehydrogenase: Marpi_0024.
  2-Oxoglutarate => Succinyl-CoA. 2-Oxoglutarate + CoA + NAD+ <=> Succinyl-CoA + CO2 + NADH + H+ (R08549, EC 1.2.1.105). Catalysed by dihydrolipoyl dehydrogenase: Marpi_0024.
  alpha-D-Glucose 6-phosphate <=> beta-D-Fructose 6-phosphate (R02740, EC 5.3.1.9). Catalysed by glucose-6-phosphate isomerase: Marpi_0059.
  L-Serine => Ammonia + Pyruvate. L-Serine <=> Pyruvate + Ammonia (R00220, EC 4.3.1.17). Catalysed by L-serine dehydratase: Marpi_1126, Marpi_1127.
  Ammonia => Carbamoyl phosphate. ATP + Ammonia + HCO3- <=> ADP + Carbamoyl phosphate + H2O (R00150, EC 2.7.2.2). Catalysed by carbamate kinase: Marpi_0678.

The pathway described above: Carbon metabolism - Marinitoga piezophila
KEGG pathway mpz01200
Class: Pathway map

Carbon metabolism is the most basic aspect of life. This map presents an overall view of central carbon metabolism, where the number of carbons is shown for each compound denoted by a circle, excluding a cofactor (CoA, CoM, THF, or THMPT) that is replaced by an asterisk. The map contains carbon utilization pathways of glycolysis (map00010), pentose phosphate pathway (map00030), and citrate cycle (map00020), and six known carbon fixation pathways (map00710 and map00720) as well as some pathways of methane metabolism (map00680). The six carbon fixation pathways are: (1) reductive pentose phosphate cycle (Calvin cycle) in plants and cyanobacteria that perform oxygenic photosynthesis, (2) reductive citrate cycle in photosynthetic green sulfur bacteria and some chemolithoautotrophs, (3) 3-hydroxypropionate bi-cycle in photosynthetic green nonsulfur bacteria, two variants of 4-hydroxybutyrate pathways in Crenarchaeota called (4) hydroxypropionate-hydroxybutyrate cycle and (5) dicarboxylate-hydroxybutyrate cycle, and (6) reductive acetyl-CoA pathway in methanogenic bacteria.

Modules complete in this genome:
  Glycolysis, core module involving three-carbon compounds (M00002)
  PRPP biosynthesis, ribose-5P => PRPP (M00005)
  Glycolysis (Embden-Meyerhof pathway), glucose => pyruvate (M00001)
  Pentose phosphate pathway, non-oxidative phase, fructose-6P => ribose-5P (M00007)
  Glycine cleavage system (M00621)
  Phosphate acetyltransferase-acetate kinase pathway, acetyl-CoA => acetate (M00579)
  Pyruvate oxidation, pyruvate => acetyl-CoA (M00307)
